Lactobacillus backii strain TMW 1.1992 (Tjmoutinho/Lactobacillus): Steroid biosynthesis
Organism: Loigolactobacillus backii
3 reactions and 1 gene.
The model file names no subsystems; reactions are grouped by the subsystem or pathway that their identifiers have in BiGG, VMH, KEGG or MetaCyc, so a group may be only a fragment of its pathway.

reaction | equation | compartment | EC | gene rule | PMID
rxn07312 | S-Adenosyl-L-methionine + Cycloartenol ⇌ S-Adenosyl-homocysteine + H+ + 24-Methylenecycloartanol | cytosol | 2.1.1.41 | 375175_._22_._peg_._1044 | -
S-Adenosyl-L-methionine:zymosterol C-methyltransferase | S-Adenosyl-L-methionine + Zymosterol ⇌ S-Adenosyl-homocysteine + H+ + Fecosterol | cytosol | 2.1.1.41 | 375175_._22_._peg_._1044 | -
(S)-2,3-Epoxysqualene mutase (cyclizing, lanosterol-forming) | Lanosterol → Squalene 2,3-oxide | cytosol | 5.4.99.7 | - | -